Lactobacillus rhamnosus strain LR5 (Tjmoutinho/Lactobacillus): genome-scale metabolic model of Lacticaseibacillus rhamnosus
File 47715.310.xml in the GitHub repository Tjmoutinho/Lactobacillus.

The model has 1124 reactions, 1178 metabolites and 620 genes. Metabolites by compartment: cytosol 1073, extracellular 105.
The model file names no subsystems; reactions are grouped by the subsystem or pathway that their identifiers have in BiGG, VMH, KEGG or MetaCyc, so a group may be only a fragment of its pathway.

Subsystems (reactions, genes):
- Reactions with no subsystem: 299, 220
- Transport: 111, 119
- Exchange and demand reactions: 106, 0
- Purine metabolism: 52, 39
- Pyrimidine metabolism: 45, 38
- Glycolysis / Gluconeogenesis: 23, 33
- Glycine, serine and threonine metabolism: 20, 21
- Pentose phosphate pathway: 18, 27
- Pentose and glucuronate interconversions: 17, 17
- Galactose metabolism: 17, 27
- Histidine metabolism: 15, 15
- Amino sugar and nucleotide sugar metabolism: 15, 18
- Porphyrin and chlorophyll metabolism: 14, 3
- Starch and sucrose metabolism: 12, 12
- Arginine and proline metabolism: 12, 8
- Alanine, aspartate and glutamate metabolism: 12, 13
- Fatty acid biosynthesis: 12, 5
- One carbon pool by folate: 11, 7
- Pantothenate and CoA biosynthesis: 10, 6
- Glycerophospholipid metabolism: 10, 9
- Fructose and mannose metabolism: 10, 18
- Nicotinate and nicotinamide metabolism: 10, 9
- Terpenoid backbone biosynthesis: 9, 10
- Cysteine and methionine metabolism: 9, 12
- Pyruvate metabolism: 9, 19
- Ubiquinone and other terpenoid-quinone biosynthesis: 9, 8
- Lysine biosynthesis: 8, 6
- Propanoate metabolism: 8, 11
- Glyoxylate and dicarboxylate metabolism: 8, 11
- Peptidoglycan biosynthesis: 7, 5
- Thiamine metabolism: 7, 8
- Naphthalene degradation: 7, 3
- Streptomycin biosynthesis: 6, 7
- Primary bile acid biosynthesis: 6, 2
- Vitamin B6 metabolism: 6, 4
- Phenylalanine, tyrosine and tryptophan biosynthesis: 6, 7
- Fatty acid elongation: 6, 1
- Inositol phosphate metabolism: 6, 6
- Anthocyanin biosynthesis: 6, 1
- Glutathione metabolism: 5, 6
- Sphingolipid metabolism: 4, 4
- Methane metabolism: 4, 8
- Atrazine degradation: 4, 2
- Retinol metabolism: 4, 3
- Valine, leucine and isoleucine degradation: 4, 2
- Folate biosynthesis: 4, 2
- Tryptophan metabolism: 4, 3
- Phenylalanine metabolism: 3, 6
- Citrate cycle (TCA cycle): 3, 2
- Glycerolipid metabolism: 3, 5
- Ascorbate and aldarate metabolism: 3, 3
- Taurine and hypotaurine metabolism: 3, 4
- Geraniol degradation: 3, 1
- Riboflavin metabolism: 3, 2
- Carbon fixation in photosynthetic organisms: 3, 5
- Chloroalkane and chloroalkene degradation: 3, 3
- Drug metabolism - cytochrome P450: 3, 2
- Butanoate metabolism: 3, 3
- D-Glutamine and D-glutamate metabolism: 3, 3
- Limonene and pinene degradation: 2, 1
- glycerol-3-phosphate to cytochrome bo oxidase electron transfer: 2, 1
- beta-Alanine metabolism: 2, 3
- Fatty Acid Degradation: 2, 3
- Steroid biosynthesis: 2, 1
- Arachidonic acid metabolism: 2, 1
- Ether lipid metabolism: 2, 1
- Polycyclic aromatic hydrocarbon degradation: 2, 1
- Lysine degradation: 2, 1
- D-Alanine metabolism: 2, 2
- Carotenoid biosynthesis: 2, 2
- Glycosphingolipid biosynthesis - ganglio series: 2, 2
- Benzoate degradation: 2, 2
- long-chain fatty acid activation: 2, 1
- Drug metabolism - other enzymes: 2, 2
- C5-Branched dibasic acid metabolism: 2, 2
- Tyrosine metabolism: 2, 4
- superpathway of chorismate metabolism: 2, 0
- glycine betaine biosynthesis IV (from glycine): 2, 0
- S-adenosyl-L-methionine cycle I: 1, 1
- superpathway of purines degradation in plants: 1, 1
- superpathway of (Kdo)2-lipid A biosynthesis: 1, 1
- (aminomethyl)phosphonate degradation: 1, 1
- Phosphonate and phosphinate metabolism: 1, 1
- 2-deoxy-D-glucose 6-phosphate degradation: 1, 1
- pyruvate fermentation to opines: 1, 1
- fructan biosynthesis: 1, 2
- glycerol degradation I: 1, 2
- citrate lyase activation: 1, 1
- Clavulanic acid biosynthesis: 1, 1
- Aminobenzoate degradation: 1, 1
- Synthesis and degradation of ketone bodies: 1, 1
- Lipoic acid metabolism: 1, 1
- succinoglycan biosynthesis: 1, 2
- Selenocompound metabolism: 1, 2
- Flavone and flavonol biosynthesis: 1, 1
- rubber biosynthesis: 1, 1
- Nitrogen metabolism: 1, 1
- sophoraflavanone G biosynthesis: 1, 1
- glycerol degradation V: 1, 3
- heterolactic fermentation: 1, 2
- ATP biosynthesis: 1, 5
- Lipopolysaccharide biosynthesis: 1, 1
- superpathway of methylglyoxal degradation: 1, 3
- aerobic respiration I (cytochrome c): 1, 1
- dibenzothiophene desulfurization: 1, 1
- lactose degradation II: 1, 1
- Cyanoamino acid metabolism: 1, 1
- ophiobolin F biosynthesis: 1, 3
- Metabolism of xenobiotics by cytochrome P450: 1, 2
- vicianin bioactivation: 1, 1
- L-lysine biosynthesis V: 1, 1
- superpathway of cytosolic glycolysis (plants), pyruvate dehydrogenase and TCA cycle: 1, 1
- Styrene degradation: 1, 1
- sedoheptulose bisphosphate bypass: 1, 2
- pentose phosphate pathway (oxidative branch) I: 1, 1
- 2'-deoxymugineic acid phytosiderophore biosynthesis: 1, 1
- superpathway of pentose and pentitol degradation: 1, 1
- L-leucine degradation I: 1, 0
- poly(ribitol phosphate) wall teichoic acid biosynthesis I (B. subtilis): 1, 0
- enterobacterial common antigen biosynthesis: 1, 0
- L-isoleucine degradation I: 1, 0

Biomass reaction GramPositiveBiomass auto biomass: 41.2914 ATP + 0.00793966 NAD + 0.00793966 NADP + 0.00793966 CoA + 0.00793966 FAD + 0.00793966 Pyridoxal phosphate + 0.00793966 S-Adenosyl-L-methionine + 0.261005 L-Glutamate + 0.00793966 Heme + 0.00793966 Mn2+ + 0.409331 Glycine + 0.00793966 Zn2+ + 0.267561 L-Alanine + 0.0424026 GTP + 0.323695 L-Lysine + 0.148326 L-Aspartate + 0.00793966 GSH + 0.00793966 Sulfate + 0.193398 L-Arginine + 0.0261242 CTP + 0.261005 L-Glutamine + 0.216753 L-Serine + 0.00793966 TPP + 0.00793966 Cu2+ + 0.113498 L-Methionine + 0.0282247 UTP + 0.00793966 Ca2+ + 0.0544956 L-Tryptophan + 0.176189 L-Phenylalanine + 41.257 H+ + 0.11104 L-Tyrosine + 0.056954 L-Cysteine + 0.00793966 Tetrahydrofolate + 0.00793966 Cl- + 0.34746 L-Leucine + 0.014324 dATP + 0.00793966 Putrescine + 0.0819482 L-Histidine + 0.161028 L-Proline + 0.148326 L-Asparagine + 0.00793966 Co2+ + 0.307716 L-Valine + 0.186842 L-Threonine + 0.00793966 Calomide + 0.00793966 10-Formyltetrahydrofolate + 0.00793966 K+ + 0.00793966 Riboflavin + 0.0125503 dGTP + 0.00793966 Mg + 0.00793966 Spermidine + 0.270429 L-Isoleucine + 0.00793966 5-Methyltetrahydrofolate + 0.0125503 dCTP + 0.014324 TTP + 0.00793966 Siroheme + 0.00180606 Bactoprenyl diphosphate + 0.00793966 Fe2+ + 0.00793966 fe3 + 0.00180606 tcam + 0.00793966 ACP + 0.00793966 2-Demethylmenaquinone 8 + 0.00793966 Menaquinone 8 + 0.00858713 phosphatidylethanolamine dioctadecanoyl + 0.00858713 Phosphatidylglycerol dioctadecanoyl + 0.00793966 Ubiquinone-8 + 0.00180606 Peptidoglycan polymer (n subunits) + 0.00180606 glycerol teichoic acid (n=45), linked, unsubstituted + 0.00180606 glycerol teichoic acid (n=45), linked, D-ala substituted + 0.00180606 glycerol teichoic acid (n=45), linked, glucose substituted + 0.00858713 Diisoheptadecanoylphosphatidylethanolamine + 0.00858713 Dianteisoheptadecanoylphosphatidylethanolamine + 0.00858713 Diisoheptadecanoylphosphatidylglycerol + 0.00858713 Dianteisoheptadecanoylphosphatidylglycerol + 0.00180606 Stearoyllipoteichoic acid (n=24), linked, unsubstituted + 0.00180606 Isoheptadecanoyllipoteichoic acid (n=24), linked, unsubstituted + 0.00180606 Anteisoheptadecanoyllipoteichoic acid (n=24), linked, unsubstituted + 0.00180606 Stearoyllipoteichoic acid (n=24), linked, glucose substituted + 0.00180606 Isoheptadecanoyllipoteichoic acid (n=24), linked, glucose substituted + 0.00180606 Anteisoheptadecanoyllipoteichoic acid (n=24), linked, glucose substituted + 0.00180606 Stearoyllipoteichoic acid (n=24), linked, N-acetyl-D-glucosamine + 0.00180606 Isoheptadecanoyllipoteichoic acid (n=24), linked, N-acetyl-D-glucosamine + 0.00180606 Anteisoheptadecanoyllipoteichoic acid (n=24), linked, N-acetyl-D-glucosamine + 0.00180606 Stearoyllipoteichoic acid (n=24), linked, D-alanine substituted + 0.00180606 Isoheptadecanoyllipoteichoic acid (n=24), linked, D-alanine substituted + 0.00180606 Anteisoheptadecanoyllipoteichoic acid (n=24), linked, D-alanine substituted + 0.00858713 Stearoylcardiolipin (B. subtilis) + 0.00858713 Isoheptadecanoylcardiolipin (B. subtilis) + 0.00858713 Anteisoheptadecanoylcardiolipin (B. subtilis) + Protein biosynthesis + DNA replication + RNA transcription => 45.354 H2O + 41.257 ADP + 41.2491 Phosphate + 0.184895 PPi + 0.00793966 Dimethylbenzimidazole + 0.00793966 Cobinamide + Biomass + 0.00793966 apo-ACP + 0.00722423 Peptidoglycan polymer (n-1 subunits)